iFS431_genes2 (IdunBurgos/Ruminiclostridium-cellullolyticum-model-final): Transport, extracellular
Organism: an organism or community that the file does not name
9 reactions and 5 genes.
The model file names no subsystems; reactions are grouped by the subsystem or pathway that their identifiers have in BiGG, VMH, KEGG or MetaCyc, so a group may be only a fragment of its pathway.

- ATP C10H12N5O13P3 + cobalt2_e + H2O -> Co2+ + ADP C10H12N5O10P2 + H+ + Phosphate in the cell. Coabc, encoded by Ccel_1268 or Ccel_1266.
- H+ + thm_e <-> h_e + Thiamin in the cell. Thiamine transport in via proton  antiport, encoded by Ccel_0792 or Ccel_2120.
- h_e + Sodium <-> na1_e + H+ in the cell. Sodium proton antiporter  HNA is 11, encoded by Ccel_0792.
- 3 na1_e + pi_e -> 3 Sodium + Phosphate in the cell. Phosphate transport in/out via Na+ symporter, encoded by Ccel_2117.
- h_e + pnto_R_e <-> H+ + pnto_R in the cell. Pantothenate reversible transport via proton symport, no gene assigned.
- h_e + lac_L_e <-> H+ + L-Lactate in the cell. L_LACt2, no gene assigned.
- h_e + pyr_e <-> H+ + Pyruvate in the cell. Pyruvate transport in via proton symport, no gene assigned.
- nac_e -> Nicotinate in the cell. NACUP, no gene assigned.
- co2_e <-> CO2 in the cell. CO2 transporter via diffusion, no gene assigned.